Model Exported from COBRA Toolbox (hongzhonglu/yeast_GEM_multi_omics_analysis): Folate biosynthesis
Organism: Saccharomyces cerevisiae S288C
11 reactions and 9 genes.

1. 4-amino-4-deoxychorismate synthase (r_0066)
   chorismate + L-glutamine => 4-amino-4-deoxychorismate + L-glutamate  (cytoplasm)
   Genes: ABZ1

2. 4-aminobenzoate synthase (r_0067)
   4-amino-4-deoxychorismate => 4-aminobenzoate + H+ + pyruvate  (cytoplasm)
   Genes: ABZ2

3. dihydrofolate synthase (r_0346)
   7,8-dihydropteroate + ATP + L-glutamate => ADP + dihydrofolic acid + H+ + phosphate  (cytoplasm)
   Genes: FOL3
   Note: MetaNetX ID curated (PR #220)

4. dihydrofolate reductase (r_0344)
   dihydrofolic acid + H+ + NADPH => NADP(+) + THF  (cytoplasm)
   Genes: DFR1

5. dihydroneopterin aldolase (r_0347)
   7,8-dihydroneopterin => 2-amino-6-(hydroxymethyl)-7,8-dihydropteridin-4-ol + glycolaldehyde  (cytoplasm)
   Genes: FOL1

6. dihydropteroate synthase (r_0350)
   2-amino-6-(hydroxymethyl)-7,8-dihydropteridin-4-ol + 4-aminobenzoate => 7,8-dihydropteroate + H2O  (cytoplasm)
   Genes: FOL1
   Note: MetaNetX ID curated (PR #220)

7. GTP cyclohydrolase I (r_0524)
   GTP + H2O => 7,8-dihydroneopterin 3'-triphosphate + formate + H+  (cytoplasm)
   Genes: FOL2

8. alkaline phosphatase (dihydroneopterin) (r_0188)
   7,8-dihydroneopterin 3'-triphosphate + 3 H2O => 7,8-dihydroneopterin + 2 H+ + 3 phosphate  (cytoplasm)
   Genes: PHO8
   Note: MetaNetX ID curated (PR #220)

9. dihydroneopterin triphosphate pyrophosphatase (r_1744)
   7,8-dihydroneopterin 3'-triphosphate + H2O => 7,8-dihydroneopterin 3'-phosphate + diphosphate + H+  (cytoplasm)

10. dihydroneopterin monophosphate dephosphorylase (r_0348)
   7,8-dihydroneopterin 3'-phosphate + H2O => 7,8-dihydroneopterin + phosphate  (cytoplasm)
   Genes: GET3
   Note: MetaNetX ID curated (PR #220)

11. 4a-hydroxytetrahydrobiopterin hydro-lyase (r_4189)
   4a-Hydroxytetrahydrobiopterin <=> H2O + Dihydrobiopterin  (cytoplasm)
   Genes: MCO14
   Note: added after new annotation (PR #142) | MetaNetX ID curated (PR #220)

Genes: ABZ1, ABZ2, PHO8, DFR1, FOL3, FOL1, GET3, FOL2, MCO14